Nicotinate and nicotinamide metabolism in Actinomyces graevenitzii
Subsystem of 55565.0 (lanl/friendlyNets), a genome-scale metabolic model of Actinomyces graevenitzii. It holds 10 reactions and 8 genes.
The model file names no subsystems; reactions are grouped by the subsystem or pathway that their identifiers have in BiGG, VMH, KEGG or MetaCyc, so a group may be only a fragment of its pathway.

- Nicotinamide + H2O → Niacin + NH3 in the cytosol. Nicotinamide amidohydrolase (EC 3.5.1.19, 3.5.1.4), encoded by UQF79570.1.
- H2O + ATP + PRPP + Niacin → ADP + Phosphate + PPi + H+ + Nicotinate ribonucleotide in the cytosol. nicotinic acid mononucleotide pyrophosphorylase (EC 2.4.2.11, 6.3.4.21), encoded by UQF79174.1.
- Nicotinate ribonucleotide + H2O → Nicotinate D-ribonucleoside + Phosphate in the cytosol. Nicotinate D-ribonucleotide phosphohydrolase (EC 3.1.3.5), encoded by UQF79531.1.
- Nicotinamide ribonucleotide + H2O ⇌ NH3 + Nicotinate ribonucleotide in the cytosol. Nicotinamide-D-ribonucleotide amidohydrolase (EC 3.5.1.42), encoded by UQF79019.1.
- ATP + Nicotinate ribonucleotide ⇌ Deamido-NAD + PPi in the cytosol. ATP:nicotinamide-nucleotide adenylyltransferase (EC 2.7.7.1, 2.7.7.18), encoded by UQF80305.1.
- ATP + NH3 + Deamido-NAD → NAD + PPi + AMP + 2 H+ in the cytosol. deamido-NAD+:ammonia ligase (AMP-forming) (EC 6.3.1.5, 6.3.5.1), encoded by UQF79613.1.
- PPi + Nicotinate ribonucleotide ⇌ PRPP + Niacin in the cytosol. Nicotinate D-ribonucleotide:diphosphate phosphoribosyltransferase (EC 2.4.2.11), encoded by UQF79174.1.
- H2O + NAD → AMP + 2 H+ + Nicotinamide ribonucleotide in the cytosol. NAD+ phosphohydrolase (EC 3.6.1.22, 3.6.1.9), encoded by UQF79210.1.
- ATP + Nicotinamide ribonucleotide → NAD + PPi in the cytosol. ATP:nicotinamide-nucleotide adenylyltransferase (EC 2.7.7.1, 2.7.7.18), encoded by UQF80305.1.
- ATP + NAD → NADP + ADP + H+ in the cytosol. ATP:NAD+ 2'-phosphotransferase (EC 2.7.1.23), encoded by UQF79255.1.